The Consensus Genome-Scale Metabolic Model of Yeast (SysBioChalmers/workshops): Glycosylphosphatidylinositol (GPI)-anchor biosynthesis
Organism: Saccharomyces cerevisiae S288C
7 reactions and 9 genes.

reaction | equation | compartment | EC | gene rule | PMID
r_0518: GPI-anchor assembly, step 2 | 6-(N-acetyl-alpha-D-glucosaminyl)-1-phosphatidyl-1D-myo-inositol + H2O ⇌ 6-(alpha-D-glucosaminyl)-1-phosphatidyl-1D-myo-inositol + acetate + H+ | endoplasmic reticulum | 3.5.1.89 | GPI12 [YMR281W] | -
r_0137: acylation of GPI inositol at 2 position, GPI-anchor assembly, step 3 | 6-(alpha-D-glucosaminyl)-1-phosphatidyl-1D-myo-inositol + palmitoyl-CoA ⇌ 6-(alpha-D-glucosaminyl)-O-acyl-1-phosphatidyl-1D-myo-inositol + CoA | endoplasmic reticulum | 2.3.-.- | GWT1 [YJL091C] | -
r_0519: GPI-anchor assembly, step 5 | 6-(alpha-D-glucosaminyl)-O-acyl-1-phosphatidyl-1D-myo-inositol + dolichyl D-mannosyl phosphate ⇌ 6-O-[alpha-D-mannosyl-(1->4)-alpha-D-glucosaminyl]-O-acyl-1-phosphatidyl-1D-myo-inositol + dolichyl phosphate | endoplasmic reticulum | 2.4.1.- | PBN1 [YCL052C] and GPI14 [YJR013W] | -
r_0520: GPI-anchor assembly, step 6 | 6-O-[alpha-D-mannosyl-(1->4)-alpha-D-glucosaminyl]-O-acyl-1-phosphatidyl-1D-myo-inositol + phosphatidylethanolamine backbone ⇌ 6-O-{2-O-[(2-aminoethyl)phosphoryl]-alpha-D-mannosyl-(1->4)-alpha-D-glucosaminyl}-O-acyl-1-phosphatidyl-1D-myo-inositol | endoplasmic reticulum | 2.-.-.- | MCD4 [YKL165C] | -
r_0521: GPI-anchor assembly, step 7 | 6-O-{2-O-[(2-aminoethyl)phosphoryl]-alpha-D-mannosyl-(1->4)-alpha-D-glucosaminyl}-O-acyl-1-phosphatidyl-1D-myo-inositol + dolichyl D-mannosyl phosphate ⇌ 6-O-{alpha-D-mannosyl-(1->6)-2-O-[(2-aminoethyl)phosphoryl]-alpha-D-mannosyl-(1->4)-alpha-D-glucosaminyl}-O-acyl-1-phosphatidyl-1D-myo-inositol + dolichyl phosphate | endoplasmic reticulum | 2.4.1.- | GPI18 [YBR004C] | -
r_0522: GPI-anchor assembly, step 8 | 6-O-{alpha-D-mannosyl-(1->6)-2-O-[(2-aminoethyl)phosphoryl]-alpha-D-mannosyl-(1->4)-alpha-D-glucosaminyl}-O-acyl-1-phosphatidyl-1D-myo-inositol + dolichyl D-mannosyl phosphate ⇌ 6-O-{alpha-D-mannosyl-(1->2)-alpha-D-mannosyl-(1->6)-2-O-[(2-aminoethyl)phosphoryl]-alpha-D-mannosyl-(1->4)-alpha-D-glucosaminyl}-O-acyl-1-phosphatidyl-1D-myo-inositol | endoplasmic reticulum | 2.4.1.- | GPI10 [YGL142C] | -
r_0523: GPI-anchor assembly, step 9 | 6-O-{alpha-D-mannosyl-(1->2)-alpha-D-mannosyl-(1->6)-2-O-[(2-aminoethyl)phosphoryl]-alpha-D-mannosyl-(1->4)-alpha-D-glucosaminyl}-O-acyl-1-phosphatidyl-1D-myo-inositol + phosphatidylethanolamine backbone ⇌ 6-[6-(2-aminoethylphosphoryl)-alpha-mannosyl-(1->6)-2-(2-aminoethylphosphoryl)-alpha-mannosyl-(1->6)-alpha-2-(2-aminoethylphosphoryl)mannosyl-(1->4)-alpha-glucosaminyl]-O-acyl-1-phosphatidyl-1D-myo-inositol + diglyceride backbone | endoplasmic reticulum | 2.-.-.- | GPI11 [YDR302W] or GPI13 [YLL031C] | -

Genes: GWT1, GPI12, PBN1, GPI14, MCD4, GPI18, GPI10, GPI11, GPI13